Purine metabolism in Corynebacterium jeikeium K411
Subsystem of 306537.10 (emmamglass/ProbioticsAndWomensHealth), a genome-scale metabolic model of Corynebacterium jeikeium K411. It holds 78 reactions and 85 genes.
The model file names no subsystems; reactions are grouped by the subsystem or pathway that their identifiers have in BiGG, VMH, KEGG or MetaCyc, so a group may be only a fragment of its pathway.
Identifiers like cjk:jk1065 are KEGG genes, often of other species, which seem to stand in for this genome's matching genes.

- ATP + APS => Sulfate + H+ + AppppA in the cytosol. APS:ATP adenylyltransferase (EC 2.7.7.53), encoded by cjk:jk1065 or cef:CE0265.
- H2O + AppppA <=> ATP + AMP + H+ in the cytosol. P1,P4-Bis(5'-Adenosyl)-Tetraphosphate Adenylohydrolase (EC 3.6.1.17, 3.6.1.61), encoded by ccai:NAS2_1117 or tco:Theco_2395 or tth:TT_C1859.
- ADP + ATP => Phosphate + H+ + AppppA in the cytosol. ADP:ATP adenylyltransferase (EC 2.7.7.53), encoded by cjk:jk1065 or cef:CE0265.
- H2O + ATP => ADP + Phosphate + H+ in the cytosol. 3.6.4.9-RXN (EC 3.6.1.15, 3.6.1.3, 3.6.1.5), encoded by gps:C427_1952 or mhas:MHAS_02781 or dhd:Dhaf_3727 or cjk:jk0638 or cjk:jk1429 or nga:Ngar_c22130 or aaxa:NCTC10138_00241 or mana:MAMMFC1_02834 or dfc:DFI_15895.
- GTP + H2O => GMP + PPi + 2 H+ in the cytosol. GTP diphosphohydrolase (diphosphate-forming) (EC 3.6.1.19, 3.6.1.8), encoded by cjk:jk0499 or cst:CLOST_0588 or cva:CVAR_2014.
- H2O + GMP <=> Guanosine + Phosphate in the cytosol. 5'-AMP nucleotidase (EC 3.1.3.5), encoded by bln:Blon_2163 or bih:BIP78_1623 or kpl:KPaMU14_01875 or cjk:jk1044.
- H2O + Guanosine <=> Guanine + beta-D-Ribofuranose in the cytosol. Guanosine ribohydrolase (EC 3.2.2.1), encoded by cjk:jk0233 or cjk:jk2078.
- Guanine + PRPP => PPi + H+ + GMP in the cytosol. Diphosphate 5-Phospho-Alpha-D-Ribosyltransferase (EC 2.4.2.22, 2.4.2.7, 2.4.2.8), encoded by cjk:jk0277 or cjk:jk1049.
- ATP + H+ + GMP <=> ADP + GDP in the cytosol. Guanylate Kinase (EC 2.7.4.8), encoded by cjk:jk1019 or pvn:A7sIIA15_03470.
- deoxyribose-1-phosphate + Guanine => Phosphate + Deoxyguanosine in the cytosol. Deoxyguanosine:orthophosphate ribosyltransferase (EC 2.4.2.1, 2.4.2.4), encoded by cjk:jk1674.
- ATP + Deoxyguanosine <=> ADP + H+ + dGMP in the cytosol. ATP:deoxyguanosine 5'-phosphotransferase (EC 2.7.1.113), encoded by rter:IDM49_03820.
- H2O + dGMP => Deoxyguanosine + Phosphate in the cytosol. 2'-Deoxyguanosine 5'-monophosphate phosphohydrolase (EC 3.1.3.5), encoded by bln:Blon_2163 or bih:BIP78_1623 or kpl:KPaMU14_01875 or cjk:jk1044.
- H2O + dGTP <=> Triphosphate + Deoxyguanosine + H+ in the cytosol. dGTP triphosphohydrolase (EC 3.1.5.1), encoded by cjk:jk0619.
- ATP + H+ + dGMP <=> ADP + dGDP in the cytosol. Dgmp Phosphotransferase (EC 2.7.4.12, 2.7.4.8), encoded by cjk:jk1019 or pvn:A7sIIA15_03470.
- GDP + trdrd <=> dGDP + H2O + trdox in the cytosol. 2'-Deoxyguanosine 5'-diphosphate:oxidized-thioredoxin (EC 1.17.4.1), encoded by pzi:CWO85_01355 or cjk:jk0478 or cjk:jk0480 or cjk:jk0225.
- ATP + dGDP <=> ADP + dGTP in the cytosol. Dgdp Phosphotransferase (EC 2.7.4.6), encoded by cjk:jk0554.
- dGTP + H2O => dGMP + PPi + 2 H+ in the cytosol. 2'-Deoxyguanosine 5'-triphosphate diphosphohydrolase (EC 3.6.1.-, 3.6.1.19), encoded by cjk:jk0499 or cst:CLOST_0588 or cva:CVAR_2014.
- Phosphoenolpyruvate + H+ + dGDP <=> Pyruvate + dGTP in the cytosol. dATP:pyruvate O2-phosphotransferase (EC 2.7.1.40), encoded by cjk:jk0801 or cjk:jk0772.
- GDP + Phosphoenolpyruvate + H+ <=> Pyruvate + GTP in the cytosol. GTP:pyruvate 2-O-phosphotransferase (EC 2.7.1.40), encoded by cjk:jk0801 or cjk:jk0772.
- Phosphoenolpyruvate + H+ + dADP <=> Pyruvate + dATP in the cytosol. dATP:pyruvate 2-O-phosphotransferase (EC 2.7.1.40), encoded by cjk:jk0801 or cjk:jk0772.
- ATP + dADP <=> dATP + ADP in the cytosol. Dadp Phosphotransferase (EC 2.7.4.6), encoded by cjk:jk0554.
- ADP + trdrd <=> dADP + H2O + trdox in the cytosol. 2'-Deoxyadenosine 5'-diphosphate:oxidized-thioredoxin (EC 1.17.4.1), encoded by pzi:CWO85_01355 or cjk:jk0478 or cjk:jk0480 or cjk:jk0225.
- ATP + H+ + dAMP <=> ADP + dADP in the cytosol. Atp:Damp Phosphotransferase (EC 2.7.4.11, 2.7.4.3), encoded by cjk:jk1765.
- Guanine + Ribose 1-phosphate => Phosphate + Guanosine in the cytosol. Purine Nucleoside Phosphorylase (EC 2.4.2.1, 2.4.2.15), encoded by cjk:jk1674.
- H2O + Inosine <=> HYXN + beta-D-Ribofuranose in the cytosol. Inosinase (EC 3.2.2.1, 3.2.2.2), encoded by cjk:jk0233 or cjk:jk2078.
- HYXN + PRPP => PPi + H+ + IMP in the cytosol. Hypoxanthine Phosphoribosyltransferase (EC 2.4.2.8), encoded by cjk:jk0277.
- H2O + IMP <=> Inosine + Phosphate in the cytosol. 5'-AMP nucleotidase (EC 3.1.3.5, 3.1.3.99), encoded by bln:Blon_2163 or bih:BIP78_1623 or kpl:KPaMU14_01875 or cjk:jk1044.
- H2O + H+ + Adenosine <=> NH3 + Inosine in the cytosol. Adenosine Deaminase (EC 3.5.4.4), encoded by cjk:jk1687.
- H2O + NAD + IMP <=> NADH + H+ + XMP in the cytosol. IMP dehydrogenase (EC 1.1.1.205), encoded by cjk:jk1722 or cjk:jk1723 or kphy:AOZ06_41765 or cau:Caur_0616.
- H2O + XMP => Xanthosine + Phosphate in the cytosol. Xanthosine 5'-Phosphate Phosphohydrolase (EC 3.1.3.5), encoded by bln:Blon_2163 or bih:BIP78_1623 or kpl:KPaMU14_01875 or cjk:jk1044.
- H2O + Xanthosine <=> D-Ribose + XAN in the cytosol. RXN0-363 (EC 3.2.2.1, 3.2.2.8), encoded by cjk:jk0233 or cjk:jk2078.
- XAN + PRPP => PPi + H+ + XMP in the cytosol. Xmp:Pyrophosphate Phosphoribosyltransferase (EC 2.4.2.22, 2.4.2.8), encoded by cjk:jk0277.
- ATP + NH3 + XMP => PPi + AMP + 3 H+ + GMP in the cytosol. Gmp Synthetase (EC 6.3.4.1, 6.3.5.2), encoded by cjk:jk1720 or cjk:jk0976.
- H2O + ATP + L-Glutamine + XMP => PPi + AMP + L-Glutamate + 3 H+ + GMP in the cytosol. GMP synthase (EC 6.3.5.2), encoded by cjk:jk1720 or cjk:jk0976.
- XAN + Ribose 1-phosphate => Phosphate + Xanthosine in the cytosol. Xanthosine:Orthophosphate Ribosyltransferase (EC 2.4.2.-, 2.4.2.1), encoded by cjk:jk1674.
- GTP + L-Aspartate + IMP => Phosphate + GDP + 2 H+ + Adenylosuccinate in the cytosol. ADENYLOSUCCINATE-SYNTHASE-RXN (EC 6.3.4.4), encoded by cjk:jk0222.
- Adenylosuccinate <=> AMP + Fumarate in the cytosol. 6-N-(1,2-dicarboxyethyl)AMP AMP-lyase (EC 4.3.2.2), encoded by cjk:jk0349.
- SAICAR <=> Fumarate + AICAR in the cytosol. 6-N-(1,2-Dicarboxyethyl)Amp Amp-Lyase (EC 4.3.2.2), encoded by cjk:jk0349.
- AICAR + 10-Formyltetrahydrofolate <=> FAICAR + Tetrahydrofolate in the cytosol. 10-Formyltetrahydrofolate:5'-phosphoribosyl-5-amino-4- (EC 2.1.2.3), encoded by cjk:jk1556.
- 10-Formyltetrahydrofolate + GAR <=> H+ + Tetrahydrofolate + N-Formyl-GAR in the cytosol. Phosphoribosylglycinamide Formyltransferase (EC 2.1.2.2), encoded by cjk:jk0239 or cjk:jk1557.
- L-Glutamine + N-Formyl-GAR + H2O + ATP => L-Glutamate + 5'-Phosphoribosylformylglycinamidine + ADP + Phosphate + H+ in the cytosol. Phosphoribosylformylglycinamidine Synthase (EC 6.3.5.3), encoded by taci:TDSAC_1210 or opr:Ocepr_0685.
- ATP + 5'-Phosphoribosylformylglycinamidine <=> AIR + ADP + Phosphate + H+ in the cytosol. Phosphoribosylformylglycinamidine Cyclo-Ligase (EC 6.3.3.1), encoded by cjk:jk0359.
- ATP + H2CO3 + AIR => 5-phosphoribosyl-5-carboxyaminoimidazole + ADP + Phosphate + 2 H+ in the cytosol. 5-Amino-1-(5-Phospho-D-Ribosyl)Imidazole:Carbon-Dioxide Ligase (Adp-Forming) (EC 6.3.4.18), encoded by cjk:jk1659.
- FAICAR => H2O + IMP in the cytosol. IMP 1,2-hydrolase (decyclizing) (EC 2.1.2.3, 3.5.4.10), encoded by cjk:jk1556.
- HYXN + Ribose 1-phosphate => Phosphate + Inosine in the cytosol. Inosine:Phosphate Alpha-D-Ribosyltransferase (EC 2.4.2.1, 2.4.2.15), encoded by cjk:jk1674.
- HYXN + deoxyribose-1-phosphate => Deoxyinosine + Phosphate in the cytosol. Deoxyinosine:orthophosphate ribosyltransferase (EC 2.4.2.1, 2.4.2.4), encoded by cjk:jk1674.
- H2O + H+ + Deoxyadenosine <=> NH3 + Deoxyinosine in the cytosol. Deoxyadenosine Aminohydrolase (EC 3.5.4.4), encoded by cjk:jk1687.
- H2O + Adenosine <=> Adenine + beta-D-Ribofuranose in the cytosol. N-Ribosyladenine Ribohydrolase (EC 3.2.2.1, 3.2.2.7), encoded by cjk:jk0233 or cjk:jk2078.
- H2O + AMP <=> alpha-D-Ribose 5-phosphate + Adenine in the cytosol. Amp Phosphoribohydrolase (EC 3.2.2.4), encoded by vag:N646_2852.
- PRPP + Adenine => PPi + AMP + H+ in the cytosol. ADENPRIBOSYLTRAN-RXN (EC 2.4.2.7, 2.4.2.8), encoded by cjk:jk0277 or cjk:jk1049.
- Phosphate + Adenosine <=> Adenine + Ribose 1-phosphate in the cytosol. Purine Nucleoside Phosphorylase (EC 2.4.2.1), encoded by cjk:jk1674.
- Adenine + deoxyribose-1-phosphate => Phosphate + Deoxyadenosine in the cytosol. Deoxyadenosine:orthophosphate ribosyltransferase (EC 2.4.2.1), encoded by cjk:jk1674.
- ATP => cAMP + PPi + H+ in the cytosol. Adenylate Cyclase, Nucleus (EC 4.6.1.1), encoded by fri:FraEuI1c_6737 or cjk:jk1952 or dfl:DFE_0830 or ter:Tery_3412 or aba:Acid345_2395 or bof:FQV39_14950 or arp:NIES39_E02730.
- H2O + cAMP => AMP + H+ in the cytosol. Adenosine 3',5'-Phosphate 5'-Nucleotidohydrolase, Nucleus (EC 3.1.4.17, 3.1.4.53), encoded by cjk:jk0464 or rba:RB5445.
- GTP => cGMP + PPi + H+ in the cytosol. Guanylate Cyclase, Nucleus (EC 4.6.1.1, 4.6.1.2), encoded by fri:FraEuI1c_6737 or cjk:jk1952 or dfl:DFE_0830 or ter:Tery_3412 or aba:Acid345_2395 or bof:FQV39_14950 or arp:NIES39_E02730.
- ATP + GTP <=> AMP + 2 H+ + Guanosine 5'-triphosphate,3'-diphosphate in the cytosol. Gtp Diphosphokinase (EC 2.7.6.5), encoded by csh:Closa_3848 or day:FV141_13760 or cjk:jk1048.
- Guanosine 5'-triphosphate,3'-diphosphate + H2O => Guanosine 3',5'-bis(diphosphate) + Phosphate + H+ in the cytosol. Guanosine-5'-Triphosphate,3'-Diphosphate Pyrophosphatase (EC 3.6.1.11, 3.6.1.40), encoded by crd:CRES_1615 or cjk:jk1480 or cjk:jk1908.
- H2O + Guanosine 3',5'-bis(diphosphate) => PPi + GDP in the cytosol. Guanosine-3',5'-bis(diphosphate) 3'-pyrophosphohydrolase (EC 3.1.7.2), encoded by csh:Closa_3848 or cjk:jk1048.
- H2O + AMP => Phosphate + Adenosine in the cytosol. 5'-Nucleotidase (EC 3.1.3.5), encoded by bln:Blon_2163 or bih:BIP78_1623 or kpl:KPaMU14_01875 or cjk:jk1044.
- dAMP + H2O => Deoxyadenosine + Phosphate in the cytosol. 2'-Deoxyadenosine 5'-monophosphate phosphohydrolase (EC 3.1.3.5), encoded by bln:Blon_2163 or bih:BIP78_1623 or kpl:KPaMU14_01875 or cjk:jk1044.
- PPi + APS => ATP + Sulfate in the cytosol. Sulfate Adenylyltransferase (EC 2.7.7.4), encoded by gak:X907_0578 or bbt:BBta_6984 or cjk:jk0247 or azz:DEW08_13305 or cjk:jk0246 or alus:STSP2_00020 or xau:Xaut_1400 or aol:S58_11700.
- ATP + APS <=> ADP + 3-phosphoadenylylsulfate + H+ in the cytosol. Adenylylsulfate Kinase (EC 2.7.1.25), encoded by gak:X907_0578 or bbt:BBta_6984 or azz:DEW08_13305 or alus:STSP2_00020 or xau:Xaut_1400 or aol:S58_11700.
- 5'-Phosphoribosyl-4-carboxy-5-aminoimidazole + ATP + L-Aspartate => SAICAR + ADP + Phosphate + 2 H+ in the cytosol. Phosphoribosylaminoimidazole-Succinocarboxamide Synthetase (EC 6.3.2.6), encoded by pra:PALO_01055 or cjk:jk0350.
- ADPribose + H2O => AMP + 2 H+ + ribose-5-phosphate in the cytosol. Adp-Ribose Pyrophosphatase (EC 3.6.1.-, 3.6.1.13, 3.6.1.21), encoded by ssyi:EKG83_40780 or sva:SVA_0783.
- ATP + AMP + H+ <=> 2 ADP in the cytosol. Adenylokinase (EC 2.7.4.3), encoded by cjk:jk1765.
- 5-Amino-4-imidazolecarboxyamide + PRPP => AICAR + PPi + H+ in the cytosol. 1-(5'-Phosphoribosyl)-5-Amino-4-Imidazolecarboxamide:Pyrophosphate Phosphoribosyltransferase (EC 2.4.2.7), encoded by cjk:jk1049.
- IDP + ATP <=> ADP + ITP in the cytosol. ATP:IDP phosphotransferase (EC 2.7.4.6), encoded by cjk:jk0554.
- ITP + H2O => IMP + PPi + 2 H+ in the cytosol. Inosine 5'-triphosphate pyrophosphohydrolase (EC 3.6.1.-, 3.6.1.19, 3.6.1.8), encoded by cjk:jk0499 or cst:CLOST_0588 or cva:CVAR_2014.
- =>. ATP:ADP phosphatransferase, encoded by cjk:jk0554. Closed in the default model.
- ATP + GDP <=> ADP + GTP in the cytosol. Gdp Phosphotransferase (EC 2.7.4.6), encoded by cjk:jk0554.
- dIDP + ATP <=> dITP + ADP in the cytosol. Atp:Didp Phosphotransferase (EC 2.7.4.6), encoded by cjk:jk0554.
- dITP + H2O => dIMP + PPi + 2 H+ in the cytosol. 2'-Deoxyinosine-5'-triphosphate pyrophosphohydrolase (EC 3.6.1.-, 3.6.1.19), encoded by cjk:jk0499 or cst:CLOST_0588 or cva:CVAR_2014.
- XppppX + H2O => H+ + XMP + XTP in the cytosol. P1,P4-Bis(5'-nucleosyl)-tetraphosphate nucleotidohydrolase (EC 3.6.1.17), encoded by ccai:NAS2_1117 or tth:TT_C1859.
- XTP + H2O => XMP + PPi + 2 H+ in the cytosol. XTP pyrophosphohydrolase (EC 3.6.1.-, 3.6.1.19, 3.6.1.66), encoded by cjk:jk0499 or cst:CLOST_0588 or cva:CVAR_2014.
- GppppG + H2O => GTP + H+ + GMP in the cytosol. Bis(5'-Nucleosyl)-Tetraphosphatase (Asymmetrical) (EC 3.6.1.17), encoded by ccai:NAS2_1117 or tth:TT_C1859.
- H2O + L-Glutamine + PRPP => PPi + L-Glutamate + H+ + 5-Phosphoribosylamine in the cytosol. Glutamine Ribosylpyrophosphate 5-Phosphate Amidotransferase (EC 2.4.2.14), encoded by cjk:jk0358.
- 5-Phosphoribosylamine + ATP + Glycine => GAR + ADP + Phosphate + H+ in the cytosol. Phosphoribosylglycinamide Synthetase (EC 6.3.4.13), encoded by cjk:jk0346.
- 5'-Phosphoribosyl-4-carboxy-5-aminoimidazole => H+ + 5-phosphoribosyl-5-carboxyaminoimidazole in the cytosol. 5-carboxyamino-1-(5-phospho-D-ribosyl)imidazole carboxymutase (EC 5.4.99.18), encoded by cjk:jk1658.